Gut microbiome atlas model msp_0498: Pyruvate metabolism
Organism: Ruminococcus sp. CAG:488 (metagenomic species pangenome msp_0498)
13 reactions.
The model file names no subsystems; reactions are grouped by the subsystem or pathway that their identifiers have in BiGG, VMH, KEGG or MetaCyc, so a group may be only a fragment of its pathway.

reaction | equation | compartment | EC | gene rule | PMID
rxn00145: (S)-Lactate:ferricytochrome-c 2-oxidoreductase | 2 Cytochrome c3+ + L-Lactate -> Pyruvate + 2 H+ + 2 Cytochrome c2+ | cytosol | 1.1.2.3 | - | -
rxn00157: Acetyl-CoA:formate C-acetyltransferase | CoA + Pyruvate -> Acetyl-CoA + Formate | cytosol | 2.3.1.54 | - | -
rxn00159: (S)-Malate:NADP+ oxidoreductase(oxaloacetate-decarboxylating) | NAD + L-Malate <-> NADH + CO2 + Pyruvate | cytosol | 1.1.1.38, 1.1.1.39, 1.1.1.40, 4.1.1.3 | - | -
rxn00161: (S)-Malate:NADP+ oxidoreductase(oxaloacetate-decarboxylating) | NADP + L-Malate <-> NADPH + CO2 + Pyruvate | cytosol | 1.1.1.38, 1.1.1.39, 1.1.1.40, 4.1.1.3 | - | -
rxn00500: (R)-Lactate:NAD+ oxidoreductase | NADH + Pyruvate + H+ -> NAD + D-Lactate | cytosol | 1.1.1.28 | - | -
rxn00146: (R)-Lactate:ferricytochrome-c 2-oxidoreductase | 2 Cytochrome c3+ + D-Lactate -> Pyruvate + 2 H+ + 2 Cytochrome c2+ | cytosol | 1.1.2.4, 1.1.2.5 | - | -
rxn00151: ATP:pyruvate,orthophosphate phosphotransferase | PPi + AMP + Phosphoenolpyruvate -> ATP + Phosphate + Pyruvate + H+ | cytosol | 2.7.9.1 | - | -
rxn00162: Oxaloacetate carboxy-lyase | Oxaloacetate + H+ -> CO2 + Pyruvate | cytosol | 4.1.1.3 | - | -
rxn00176: Acetyl adenylate:CoA ligase (AMP-forming) | CoA + Acetyl adenylate -> AMP + Acetyl-CoA | cytosol | 6.2.1.1 | - | -
rxn00226: Acetate:CoA ligase (AMP-forming) | PPi + Acetyl adenylate -> ATP + Acetate + H+ | cytosol | 6.2.1.1 | - | -
rxn01274: S-(2-Hydroxyacyl)glutathione hydrolase | H2O + (R)-S-Lactoylglutathione -> GSH + H+ + D-Lactate | cytosol | 3.1.2.6 | - | -
rxn01667: NTP:pyruvate O2-phosphotransferase | Phosphoenolpyruvate + NDP -> Pyruvate + NTP | cytosol | 2.7.1.40 | - | -
rxn01834: (R)-S-Lactoylglutathione methylglyoxal-lyase (isomerizing) | (R)-S-Lactoylglutathione -> GSH + 2-Oxopropanal | cytosol | 4.4.1.5 | - | -